Cardiolipin Biosynthesis CL(18:0/22:5(7Z,10Z,13Z,16Z,19Z)/22:5(4Z,7Z,10Z,13Z,16Z)/14:0) (PW215297)

Organism: Homo sapiens
Category: Metabolic

Summary
Cardiolipin (CL) is an important component of the inner mitochondrial membrane where it constitutes about 20% of the total lipid composition. It is essential for the optimal function of numerous enzymes that are involved in mitochondrial energy metabolism (Wikipedia). Cardiolipin biosynthesis occurs mainly in the mitochondria, but there also exists an alternative synthesis route for CDP-diacylglycerol that takes place in the endoplasmic reticulum. This second route may supplement this pathway. All membrane-localized enzymes are coloured dark green in the image. First, dihydroxyacetone phosphate (or glycerone phosphate) from glycolysis is used by the cytosolic enzyme glycerol-3-phosphate dehydrogenase [NAD(+)] to synthesize sn-glycerol 3-phosphate. Second, the mitochondrial outer membrane enzyme glycerol-3-phosphate acyltransferase esterifies an acyl-group to the sn-1 position of sn-glycerol 3-phosphate to form 1-acyl-sn-glycerol 3-phosphate (lysophosphatidic acid or LPA). Third, the enzyme 1-acyl-sn-glycerol-3-phosphate acyltransferase converts LPA into phosphatidic acid (PA or 1,2-diacyl-sn-glycerol 3-phosphate) by esterifying an acyl-group to the sn-2 position of the glycerol backbone. PA is then transferred to the inner mitochondrial membrane to continue cardiolipin synthesis. Fourth, magnesium-dependent phosphatidate cytidylyltransferase catalyzes the conversion of PA into CDP-diacylglycerol. Fifth, CDP-diacylglycerol--glycerol-3-phosphate 3-phosphatidyltransferase synthesizes phosphatidylglycerophosphate (PGP). Sixth, phosphatidylglycerophosphatase and protein-tyrosine phosphatase dephosphorylates PGP to form phosphatidylglycerol (PG). Last, cardiolipin synthase catalyzes the synthesis of cardiolipin by transferring a phosphatidyl group from a second CDP-diacylglycerol to PG. It requires a divalent metal cation cofactor.

Reactions among these elements
1. Dihydroxyacetone phosphate + NADH => Glycerol 3-phosphate + NAD; catalysed by Glycerol-3-phosphate dehydrogenase [NAD(+)], cytoplasmic (GPD1)
2. LysoPA(18:0/0:0) + Clupanodonoyl-CoA => PA(18:0/22:5(7Z,10Z,13Z,16Z,19Z)) + Coenzyme A; catalysed by 1-Acyl-sn-glycerol-3-phosphate acyltransferase epsilon (AGPAT5)
3. Cytidine triphosphate + PA(18:0/22:5(7Z,10Z,13Z,16Z,19Z)) => Pyrophosphate + CDP-DG(18:0/22:5(7Z,10Z,13Z,16Z,19Z)); catalysed by Phosphatidate cytidylyltransferase 2 (CDS2)
4. CDP-DG(18:0/22:5(7Z,10Z,13Z,16Z,19Z)) + Glycerol 3-phosphate => PGP(18:0/22:5(7Z,10Z,13Z,16Z,19Z)) + Cytidine monophosphate; catalysed by CDP-diacylglycerol--glycerol-3-phosphate 3-phosphatidyltransferase, mitochondrial (PGS1)

Proteins
Glycerol-3-phosphate dehydrogenase [NAD(+)], cytoplasmic (GPD1, P21695); 1-Acyl-sn-glycerol-3-phosphate acyltransferase epsilon (AGPAT5, Q9NUQ2); Phosphatidate cytidylyltransferase 2 (CDS2, O95674); CDP-diacylglycerol--glycerol-3-phosphate 3-phosphatidyltransferase, mitochondrial (PGS1, Q32NB8); Phosphatidylglycerophosphatase and protein-tyrosine phosphatase 1 (PTPMT1, Q8WUK0); Cardiolipin synthase (CRLS1, Q9UJA2); Glycerol-3-phosphate acyltransferase

Genes in the diagram
GPAM

Metabolites
CDP-DG(18:0/22:5(7Z,10Z,13Z,16Z,19Z)); Clupanodonoyl-CoA; Coenzyme A; Cytidine monophosphate; Cytidine triphosphate; Dihydroxyacetone phosphate; Glycerol 3-phosphate; Heptadecanoyl-CoA; Hydrogen Ion; LysoPA(18:0/0:0); NAD; NADH; PA(18:0/22:5(7Z,10Z,13Z,16Z,19Z)); PG(16:0/16:0); PGP(18:0/22:5(7Z,10Z,13Z,16Z,19Z)); Phosphate; Pyrophosphate; Water

References
PMID 16678169, PMID 21173190, PMID 22409430, PMID 16460752